Path2Models BMID000000140819: Reactions with no subsystem (part 3 of 6)
Organism: Rhodopseudomonas palustris (strain TIE-1)
854 reactions and 722 genes.

reaction | equation | compartment | EC | gene rule | PMID
MNXR62712_i | H(+) + 2-oxoglutarate + an aminated amine donor ⇌ L-glutamate + a deaminated amine donor | intracellular | 2.6.1.- | - | -
MNXR63001_i | L-glutamate + N-acetylglutaminylglutamine amide ⇌ L-glutamine zwitterion + N-acetylglutaminylglutamine | intracellular | - | MetaCyc_GHPC_428_MONOMER or MetaCyc_GHPC_2408_MONOMER | -
MNXR63000_i | H(+) + CoA + H2O + N-acetylglutaminylglutamine ⇌ acetyl-CoA(4-) + 2 L-glutamine zwitterion | intracellular | - | - | -
MNXR21332_i | CoA + 4-hydroxybenzoyl-acetyl-CoA ⇌ acetyl-CoA(4-) + 4-hydroxybenzoyl-CoA(4-) | intracellular | 2.3.1.16 | MetaCyc_GHPC_3992_MONOMER or MetaCyc_GHPC_521_MONOMER or MetaCyc_GHPC_898_MONOMER or MetaCyc_GHPC_1921_MONOMER or MetaCyc_GHPC_4279_MONOMER or MetaCyc_GHPC_4875_MONOMER | -
MNXR20687_i | acetoacetate + L-3-aminobutanoyl-CoA(3-) ⇌ acetyl-CoA(4-) + (5S)-5-amino-3-oxohexanoic acid zwitterion | intracellular | - | - | -
MNXR19386_i | CoA + CO(2) + an acetoacetyl-[acp] ⇌ acetyl-CoA(4-) + a malonyl-[acp] | intracellular | 2.3.1.180 | MetaCyc_GHPC_436_MONOMER | -
MNXR64020_i | a cis-delta11-3-oxo-C30:1-[acp] + CO(2) + holo-[acyl-carrier protein] ⇌ a cis-delta9-C28:1-[acp] + a malonyl-[acp] | intracellular | 2.3.1.41 | MetaCyc_GHPC_1504_MONOMER or MetaCyc_GHPC_3049_MONOMER | -
MNXR64045_i | a cis-delta5-C24:1-[acp] + a malonyl-[acp] ⇌ a cis-delta7-3-oxo-C26:1-[acp] + CO(2) + holo-[acyl-carrier protein] | intracellular | 2.3.1.41 | MetaCyc_GHPC_1504_MONOMER or MetaCyc_GHPC_3049_MONOMER | -
MNXR64052_i | H(+) + a cis-delta7-3-oxo-C26:1-[acp] + NADPH ⇌ a cis-delta7-3-hydroxyC26:1-[acp] + NADP(+) | intracellular | 1.1.1.100 | MetaCyc_GHPC_3517_MONOMER | -
MNXR24442_i | NADPH + a 3-oxo-behenoyl-[acp] ⇌ NADP(+) + a (R)-3-hydroxybehenoyl-[acp] | intracellular | 1.1.1.100 | MetaCyc_GHPC_3517_MONOMER | -
MNXR64011_i | H(+) + a cis,cis-delta13,31-3-oxo-C50:2-[acp] + NADPH ⇌ a cis,cis-delta13,31-3-hydroxy C50:2-[acp] + NADP(+) | intracellular | 1.1.1.100 | MetaCyc_GHPC_3517_MONOMER | -
MNXR24130_i | H(+) + a 3-oxo-cis-Δ5-dodecenoyl-[acp] + NADPH ⇌ a 3R-hydroxy cis Δ5-dodecenoyl-[acp] + NADP(+) | intracellular | 1.1.1.100 | MetaCyc_GHPC_3517_MONOMER | -
MNXR24131_i | a trans-Δ3-cis-Δ5-dodecenoyl-[acp] + H2O ⇌ a 3R-hydroxy cis Δ5-dodecenoyl-[acp] | intracellular | 4.2.1.59 | - | -
MNXR64073_i | H(+) + a cis,cis-delta9,27-3-oxo-C46:2-[acp] + NADPH ⇌ a cis,cis-delta9,27-3-hydroxyC46:2-[acp] + NADP(+) | intracellular | 1.1.1.100 | MetaCyc_GHPC_3517_MONOMER | -
MNXR64065_i | H(+) + a cis,cis-delta15,27-3-oxo-C46:2-[acp] + NADPH ⇌ a cis,cis-delta15,27-3-hydroxyC46:2-[acp] + NADP(+) | intracellular | 1.1.1.100 | MetaCyc_GHPC_3517_MONOMER | -
MNXR64059_i | H(+) + a cis,cis-delta19,37-3-oxo-C56:2-[acp] + NADPH ⇌ a cis,cis-delta19,37-3-hydroxy-C56:2-[acp] + NADP(+) | intracellular | 1.1.1.100 | MetaCyc_GHPC_3517_MONOMER | -
MNXR64051_i | H(+) + a cis-delta15-3-oxo-C34:1-[acp] + NADPH ⇌ a cis-delta15-3-hydroxyC34:1-[acp] + NADP(+) | intracellular | 1.1.1.100 | MetaCyc_GHPC_3517_MONOMER | -
MNXR64039_i | H(+) + a cis-delta13-3-oxo-C32:1-[acp] + NADPH ⇌ a cis-delta13-3-hydroxyC32:1-[acp] + NADP(+) | intracellular | 1.1.1.100 | MetaCyc_GHPC_3517_MONOMER | -
MNXR23888_i | H(+) + a 3-oxo-petroslinoyl-[acp] + NADPH ⇌ a (R)-3-hydroxypetroselinoyl-[acp] + NADP(+) | intracellular | 1.1.1.100 | MetaCyc_GHPC_3517_MONOMER | -
MNXR21506_i | H(+) + a 3-oxo-glutaryl-[acp] methyl ester + NADPH ⇌ a 3R-hydroxyglutaryl-[acp] methyl ester + NADP(+) | intracellular | 1.1.1.100 | MetaCyc_GHPC_3517_MONOMER | -
MNXR21507_i | a 3R-hydroxyglutaryl-[acp] methyl ester ⇌ an enoylglutaryl-[acp] methyl ester + H2O | intracellular | 4.2.1.59 | - | -
MNXR64079_i | H(+) + a cis,cis-delta17,29-3-oxo-C48:2-[acp] + NADPH ⇌ a cis,cis-delta17,29-3-hydroxyC48:2-[acp] + NADP(+) | intracellular | 1.1.1.100 | MetaCyc_GHPC_3517_MONOMER | -
RXN-14050 | 1-pyrroline-3-hydroxy-5-carboxylate + NADP(+) + 2 H2O ⇌ NADPH + H(+) + 4-hydroxy-L-glutamate: C5H8NO5 | intracellular | - | MetaCyc_GHPC_1783_MONOMER | -
MNXR64021_i | H(+) + a cis-delta11-3-oxo-C30:1-[acp] + NADPH ⇌ a cis-delta11-3-hydroxyC30:1-[acp] + NADP(+) | intracellular | 1.1.1.100 | MetaCyc_GHPC_3517_MONOMER | -
MNXR23882_i | H(+) + NADPH + a 3-oxo-palmitoyl-[acp] ⇌ an (R)-3-hydroxypalmitoyl-[acp] + NADP(+) | intracellular | 1.1.1.100 | MetaCyc_GHPC_3517_MONOMER | -
MNXR20008_i | H2O + a trans hexadecenoyl-[acp] ⇌ an (R)-3-hydroxypalmitoyl-[acp] | intracellular | 4.2.1.59 | - | -
MNXR64031_i | H(+) + a cis,cis-delta13,25-3-oxo-C44:2-[acp] + NADPH ⇌ a cis,cis-delta13,25-3-hydroxyC44:2-[acp] + NADP(+) | intracellular | 1.1.1.100 | MetaCyc_GHPC_3517_MONOMER | -
MNXR23892_i | H(+) + a 3-oxo-cis-vaccenoyl-[acp] + NADPH ⇌ a (R)-3-hydroxy-cis-vaccenoyl-[acp] + NADP(+) | intracellular | 1.1.1.100 | MetaCyc_GHPC_3517_MONOMER | -
MNXR23893_i | a (R)-3-hydroxy-cis-vaccenoyl-[acp] ⇌ a cis-vaccen-2-enoyl-[acp] + H2O | intracellular | 4.2.1.59 | - | -
MNXR20965_i | H(+) + a 3-oxo-cis-Δ7-tetradecenoyl-[acp] + NADPH ⇌ a 3R-hydroxy cis Δ7-tetradecenoyl-[acp] + NADP(+) | intracellular | 1.1.1.100 | MetaCyc_GHPC_3517_MONOMER | -
MNXR20966_i | a 3R-hydroxy cis Δ7-tetradecenoyl-[acp] ⇌ a trans-Δ3-cis-Δ7-tetradecenoyl-[acp] + H2O | intracellular | 4.2.1.59 | - | -
MNXR64091_i | H(+) + a cis,cis-delta19,31-3-oxo-C50:2-[acp] + NADPH ⇌ a cis,cis-delta19,31-3-hydroxyC50:2-[acp] + NADP(+) | intracellular | 1.1.1.100 | MetaCyc_GHPC_3517_MONOMER | -
MNXR64085_i | H(+) + a cis,cis-delta11,29-3-oxo-C48:2-[acp] + NADPH ⇌ a cis,cis-delta11,29-3-hydroxy C48:2-[acp] + NADP(+) | intracellular | 1.1.1.100 | MetaCyc_GHPC_3517_MONOMER | -
MNXR64074_i | H(+) + a cis,cis-delta21,39-3-oxo-C58:2-[acp] + NADPH ⇌ a cis,cis-delta21,39-3-hydroxyC58:2-[acp] + NADP(+) | intracellular | 1.1.1.100 | MetaCyc_GHPC_3517_MONOMER | -
MNXR64040_i | H(+) + a cis,cis-delta7,19-3-oxo-C38:2-[acp] + NADPH ⇌ a cis,cis-delta7,19-3-hydroxyC38:2-[acp] + NADP(+) | intracellular | 1.1.1.100 | MetaCyc_GHPC_3517_MONOMER | -
MNXR21510_i | H(+) + a 3-oxo-pimelyl-[acp] methyl ester + NADPH ⇌ a 3R-hydroxypimelyl-[acp] methyl ester + NADP(+) | intracellular | 1.1.1.100 | MetaCyc_GHPC_3517_MONOMER | -
MNXR21511_i | a 3R-hydroxypimelyl-[acp] methyl ester ⇌ an enoylpimelyl-[acp] methyl ester + H2O | intracellular | 4.2.1.59 | - | -
MNXR19616_i | H(+) + NADPH + a 3-oxoacyl-[acp] ⇌ NADP(+) + a (3R)-3-hydroxyacyl-[acyl-carrier protein] | intracellular | 1.1.1.100 | MetaCyc_GHPC_3517_MONOMER | -
MNXR19611_i | H2O + a trans-2-enoyl-[acyl-carrier protein] ⇌ a (3R)-3-hydroxyacyl-[acyl-carrier protein] | intracellular | 4.2.1.59 | - | -
MNXR64024_i | H(+) + a cis,cis-delta5,23-3-oxo-C42:2-[acp] + NADPH ⇌ a cis,cis-delta5,23-3-hydroxyC42:2-[acp] + NADP(+) | intracellular | 1.1.1.100 | MetaCyc_GHPC_3517_MONOMER | -
MNXR64017_i | H(+) + a cis,cis-delta15,33-3-oxo-C52:2-[acp] + NADPH ⇌ a cis,cis-delta15,33-3-hydroxy C52:2-[acp] + NADP(+) | intracellular | 1.1.1.100 | MetaCyc_GHPC_3517_MONOMER | -
MNXR64080_i | H(+) + a cis-delta5-3-oxo-C24:1-[acp] + NADPH ⇌ a cis-delta5-3-hydroxyC24:1-[acp] + NADP(+) | intracellular | 1.1.1.100 | - | -
MNXR64056_i | H(+) + a cis,cis-delta7,25-3-oxo-C44:2-[acp] + NADPH ⇌ a cis,cis-delta7,25-3-hydroxyC44:2-[acp] + NADP(+) | intracellular | 1.1.1.100 | MetaCyc_GHPC_3517_MONOMER | -
MNXR62742_i | H(+) + NADPH + a 3-oxo-docosapentaenoyl [acp] ⇌ NADP(+) + 3R-hydroxy-docosapentaenoyl [acp] | intracellular | 1.1.1.100 | - | -
MNXR20969_i | H(+) + a 3-oxo-cis-Δ9-hexadecenoyl-[acp] + NADPH ⇌ a 3R-hydroxy cis Δ9-hexadecenoyl-[acp] + NADP(+) | intracellular | 1.1.1.100 | - | -
MNXR20970_i | a 3R-hydroxy cis Δ9-hexadecenoyl-[acp] ⇌ a trans-Δ3-cis-Δ9-hexadecenoyl-[acp] + H2O | intracellular | 4.2.1.59 | - | -
RXN-14014 | (4S)-4-hydroxy-2,3,4,5-tetrahydro-(2S)-dipicolinate + NADPH + H(+) ⇌ (S)-2,3,4,5-tetrahydrodipicolinate(2-) + NADP(+) + H2O | intracellular | - | MetaCyc_GHPC_346_MONOMER | -
MNXR62733_i | H(+) + NADPH + 3-oxo-eicosatrienoyl-CoA ⇌ NADP(+) + 3-hydroxy-eicosatrienoyl-CoA | intracellular | 1.1.1.100 | MetaCyc_GHPC_3517_MONOMER | -
MNXR23861_i | H(+) + NADPH + an acetoacetyl-[acp] ⇌ NADP(+) + a (R)-3-hydroxybutanoyl-[acp] | intracellular | 1.1.1.100 | MetaCyc_GHPC_3517_MONOMER | -
MNXR20006_i | H2O + a crotonyl-[acp] ⇌ a (R)-3-hydroxybutanoyl-[acp] | intracellular | 4.2.1.59 | - | -
MNXR62989_i | H(+) + NADPH + 3-oxo-docosapentaenoyl-CoA ⇌ NADP(+) + 3-hydroxy-docosapentaenoyl-CoA | intracellular | 1.1.1.100 | MetaCyc_GHPC_3517_MONOMER | -
3-succinoylsemialdehyde-pyridine dehydrogenase | 2 H(+) + NADPH + 4-oxo-4-(pyridin-3-yl)butanoate ⇌ 4-oxo-4-(pyridin-3-yl)butanal + H2O + NADP(+) | intracellular | 1.2.1.83 | - | -
pesudooxynicotine oxidase | H2O + dioxygen + pseudooxynicotine ⇌ 4-oxo-4-(pyridin-3-yl)butanal + hydrogen peroxide + methylammonium | intracellular | 1.4.3.24 | - | -
reduced-riboflavin:NADP+ oxidoreductase | 2 H(+) + riboflavin + NADPH ⇌ H(+) + reduced riboflavin + NADP(+) | intracellular | 1.5.1.30, 1.5.1.41 | MetaCyc_GHPC_343_MONOMER or MetaCyc_GHPC_3240_MONOMER | -
MNXR32099_i | H(+) + NADPH + precorrin-6A ⇌ NADP(+) + precorrin-6B | intracellular | 1.3.1.54 | MetaCyc_GHPC_2397_MONOMER | -
MNXR5632_i | H(+) + oxalatosuccinate(3-) + NADPH ⇌ D-threo-isocitrate(3-) + NADP(+) | intracellular | 1.1.1.-, 1.1.1.42 | MetaCyc_GHPC_4405_MONOMER | -
MNXR3074_i | D-threo-isocitrate(3-) ⇌ succinate(2-) + glyoxylate | intracellular | 4.1.3.1 | MetaCyc_GHPC_4923_MONOMER | -
MNXR22522_i | 2 H2O + acetyl-CoA(4-) ⇌ 5 H(+) + CoA + glyoxylate | intracellular | - | - | -
MNXR62931_i | H(+) + 2-iminoacetate + H2O ⇌ NH4(+) + glyoxylate | intracellular | 1.4.3.19 | - | -
glycine:NAD+ oxidoreductase (deaminating) | H2O + glycine + NAD(+) ⇌ H(+) + NADH(2-) + NH4(+) + glyoxylate | intracellular | 1.4.1.1, 1.4.1.10 | MetaCyc_GHPC_4418_MONOMER | -
MNXR9877_i | 2 H(+) + AMP + NMNH ⇌ NADH(2-) + H2O | intracellular | 3.6.1.18, 3.6.1.22, 3.6.1.9 | MetaCyc_GHPC_3620_MONOMER | -
MNXR61443_i | H(+) + NADH(2-) + 2-methylacetoacetyl-CoA(4-) ⇌ 2-methyl-3-hydroxybutyryl-CoA + NAD(+) | intracellular | 1.1.1.178 | MetaCyc_GHPC_2566_MONOMER | -
MNXR64201_i | H2O + 2-methylbut-2-enoyl-CoA ⇌ 2-methyl-3-hydroxybutyryl-CoA | intracellular | 4.2.1.17 | MetaCyc_GHPC_392_MONOMER or MetaCyc_GHPC_426_MONOMER or MetaCyc_GHPC_490_MONOMER or MetaCyc_GHPC_492_MONOMER or MetaCyc_GHPC_728_MONOMER or MetaCyc_GHPC_1040_MONOMER or MetaCyc_GHPC_1446_MONOMER or MetaCyc_GHPC_1609_MONOMER or MetaCyc_GHPC_1924_MONOMER or MetaCyc_GHPC_1930_MONOMER or MetaCyc_GHPC_1943_MONOMER or MetaCyc_GHPC_1976_MONOMER or MetaCyc_GHPC_1980_MONOMER or MetaCyc_GHPC_1984_MONOMER or MetaCyc_GHPC_2006_MONOMER or MetaCyc_GHPC_2032_MONOMER or MetaCyc_GHPC_2457_MONOMER or MetaCyc_GHPC_2579_MONOMER or MetaCyc_GHPC_2706_MONOMER or MetaCyc_GHPC_3134_MONOMER or MetaCyc_GHPC_3762_MONOMER or MetaCyc_GHPC_3970_MONOMER or MetaCyc_GHPC_3983_MONOMER or MetaCyc_GHPC_4361_MONOMER or MetaCyc_GHPC_4846_MONOMER or MetaCyc_GHPC_4864_MONOMER | -
MNXR64148_i | H2O + fatty aldehyde + NAD(+) ⇌ 2 H(+) + NADH(2-) + a straight chain 2,3,4-saturated fatty acid | intracellular | 1.2.1.- | - | -
MNXR64149_i | diphosphate(3-) + AMP + a straight chain 2,3,4-saturated fatty acyl CoA ⇌ CoA + ATP + a straight chain 2,3,4-saturated fatty acid | intracellular | 6.2.1.- | MetaCyc_GHPC_1650_MONOMER or MetaCyc_GHPC_1920_MONOMER or MetaCyc_GHPC_1925_MONOMER or MetaCyc_GHPC_1982_MONOMER or MetaCyc_GHPC_1985_MONOMER or MetaCyc_GHPC_2650_MONOMER or MetaCyc_GHPC_3019_MONOMER or MetaCyc_GHPC_3149_MONOMER or MetaCyc_GHPC_4221_MONOMER or MetaCyc_GHPC_4791_MONOMER or MetaCyc_GHPC_4984_MONOMER or MetaCyc_GHPC_5125_MONOMER or MetaCyc_GHPC_5370_MONOMER | -
RXN66-479 | phytenal: C20H38O + NAD(+) + H2O ⇌ phytenate: C20H37O2 + NADH(2-) + 2 H(+) | intracellular | - | - | -
RXN66-478 | phytol + NAD(+) ⇌ phytenal: C20H38O + NADH(2-) + H(+) | intracellular | - | - | -
MNXR63912_i | H(+) + NADH(2-) + L-glutamine residue ⇌ an ubiquinol + NAD(+) | intracellular | 1.6.5.3, 1.6.5.9 | MetaCyc_GHPC_2721_MONOMER or MetaCyc_GHPC_3314_MONOMER or MetaCyc_GHPC_3317_MONOMER or MetaCyc_GHPC_3318_MONOMER or MetaCyc_GHPC_3321_MONOMER or MetaCyc_GHPC_3329_MONOMER or MetaCyc_GHPC_4780_MONOMER or MetaCyc_GHPC_4781_MONOMER or MetaCyc_GHPC_4783_MONOMER or MetaCyc_GHPC_4785_MONOMER or MetaCyc_GHPC_4788_MONOMER | -
MNXR61961_i | beta-D-glucose + L-glutamine residue ⇌ an ubiquinol + D-glucono-1,5-lactone | intracellular | 1.1.5.2 | MetaCyc_GHPC_820_MONOMER | -
MNXR63948_i | (S)-dihydroorotate + L-glutamine residue ⇌ an ubiquinol + orotate | intracellular | 1.3.5.2, 1.3.99.11 | MetaCyc_GHPC_877_MONOMER | -
MNXR63906_i | 4 H(+) + 2 H2O + 2 L-glutamine residue ⇌ 4 H(+) + 2 an ubiquinol + dioxygen | intracellular | 1.10.3.- | MetaCyc_GHPC_1548_MONOMER or MetaCyc_GHPC_1549_MONOMER or MetaCyc_GHPC_5339_MONOMER or MetaCyc_GHPC_5340_MONOMER | -
MNXR62587_i | 5 H(+) + 2 H2O + 2 L-glutamine residue ⇌ 5 H(+) + 2 an ubiquinol + dioxygen | intracellular | 1.10.3.10, 1.10.3.11 | MetaCyc_GHPC_1548_MONOMER or MetaCyc_GHPC_1549_MONOMER or MetaCyc_GHPC_5339_MONOMER or MetaCyc_GHPC_5340_MONOMER | -
MNXR63900_i | L-glutamine residue + sn-glycerol 3-phosphate(2-) ⇌ an ubiquinol + glycerone phosphate | intracellular | 1.1.5.3 | MetaCyc_GHPC_4940_MONOMER | -
MNXR61470_i | a reduced electron-transfer flavoprotein + L-glutamine residue ⇌ an ubiquinol + an oxidized electron-transfer flavoprotein | intracellular | 1.5.5.1 | MetaCyc_GHPC_1243_MONOMER or MetaCyc_GHPC_5137_MONOMER | -
MNXR21696_i | H(+) + an ubiquinol + S-adenosyl-L-homocysteine ⇌ S-adenosyl-L-methionine + a demethylated ubiquinol | intracellular | 2.1.1.64 | MetaCyc_GHPC_615_MONOMER | -
MNXR9218_i | 2 H(+) + S-adenosyl-L-homocysteine + cobalt-precorrin-6A ⇌ S-adenosyl-L-methionine + cobalt-precorrin-5B | intracellular | 2.1.1.195 | - | -
MNXR9226_i | H2O + cobalt-precorrin-5A ⇌ H(+) + cobalt-precorrin-5B + acetaldehyde | intracellular | 3.7.1.12 | - | -
MNXR1047_i | 2 H2O + acetaldehyde ⇌ hydrogen peroxide + ethanol | intracellular | 1.11.1.6 | MetaCyc_GHPC_439_MONOMER or MetaCyc_GHPC_3769_MONOMER | -
MNXR23435_i | ethanol + phosphate ⇌ ethyl phosphate(2-) + H2O | intracellular | 3.1.3.1 | MetaCyc_GHPC_401_MONOMER or MetaCyc_GHPC_5057_MONOMER | -
MNXR19333_i | nitroethane + dioxygen ⇌ nitrite + acetaldehyde + MNXM9214_i | intracellular | 1.13.12.16 | MetaCyc_GHPC_1601_MONOMER or MetaCyc_GHPC_2169_MONOMER or MetaCyc_GHPC_3555_MONOMER or MetaCyc_GHPC_4220_MONOMER or MetaCyc_GHPC_5248_MONOMER | -
MNXR63891_i | 2-amino-3-hydroxybutanoic acid ⇌ glycine + acetaldehyde | intracellular | 4.1.2.5 | MetaCyc_GHPC_1791_MONOMER | -
MNXR24757_i | H2O + an oxidized electron-transfer flavoprotein + sarcosine ⇌ a reduced electron-transfer flavoprotein + glycine + formaldehyde | intracellular | 1.5.8.3 | - | -
MNXR20180_i | crotonoyl-CoA(4-) + a reduced electron-transfer flavoprotein ⇌ an oxidized electron-transfer flavoprotein + butanoyl-CoA | intracellular | 1.3.8.1 | - | -
MNXR62076_i | an oxidized electron-transfer flavoprotein + propanoyl-CoA ⇌ a reduced electron-transfer flavoprotein + acryloyl-CoA(4-) | intracellular | 1.3.8.- | - | -
MNXR61857_i | an oxidized electron-transfer flavoprotein + a 2,3,4-saturated fatty acyl CoA ⇌ a reduced electron-transfer flavoprotein + a trans-2-enoyl-CoA | intracellular | 1.3.8.- | - | -
MNXR36760_i | an oxidized electron-transfer flavoprotein + 2-methylbutanoyl-CoA ⇌ a reduced electron-transfer flavoprotein + 2-methylbut-2-enoyl-CoA | intracellular | 1.3.8.5 | - | -
MNXR20332_i | a cis-3-enoyl-CoA ⇌ a trans-2-enoyl-CoA | intracellular | 5.3.3.8 | MetaCyc_GHPC_899_MONOMER | -
MNXR61623_i | acetoacetate + butanoyl-CoA ⇌ butyrate + acetoacetyl-CoA | intracellular | 2.8.3.9 | MetaCyc_GHPC_4679_MONOMER | -
MNXR61851_i | CoA + acetoacetyl-CoA ⇌ 2 acetyl-CoA(4-) | intracellular | 2.3.1.9 | MetaCyc_GHPC_1974_MONOMER or MetaCyc_GHPC_3642_MONOMER or MetaCyc_GHPC_3992_MONOMER or MetaCyc_GHPC_3996_MONOMER or MetaCyc_GHPC_539_MONOMER or MetaCyc_GHPC_2567_MONOMER | -
MNXR62018_i | H(+) + malonyl-CoA ⇌ CO(2) + acetyl-CoA(4-) | intracellular | 4.1.1.9 | MetaCyc_GHPC_570_MONOMER | -
MNXR61852_i | H(+) + ADP + phosphate + malonyl-CoA ⇌ acetyl-CoA(4-) + ATP + bicarbonate | intracellular | 6.4.1.2 | MetaCyc_GHPC_76_MONOMER or MetaCyc_GHPC_2735_MONOMER or MetaCyc_GHPC_2736_MONOMER or MetaCyc_GHPC_516_MONOMER | -
MNXR6776_i | oxaloacetate + phosphate ⇌ bicarbonate + phosphoenolpyruvate | intracellular | 4.1.1.31 | MetaCyc_GHPC_1990_MONOMER | -
MNXR20175_i | H(+) + a carboxylated-biotinylated [BCCP dimer] + ADP + phosphate ⇌ ATP + bicarbonate + a biotinylated [BCCP dimer] | intracellular | 6.3.4.14 | MetaCyc_GHPC_2735_MONOMER | -
MNXR62080_i | H(+) + ADP + phosphate + (S)-methylmalonyl-CoA ⇌ ATP + bicarbonate + propanoyl-CoA | intracellular | 6.4.1.3 | MetaCyc_GHPC_2455_MONOMER or MetaCyc_GHPC_2833_MONOMER or MetaCyc_GHPC_3985_MONOMER | -
R07641 | 2 H(+) + carbamoyl phosphate(2-) + 2 ADP + phosphate ⇌ NH4(+) + 2 ATP + bicarbonate | intracellular | 6.3.4.16, 6.3.5.5 | MetaCyc_GHPC_1485_MONOMER or MetaCyc_GHPC_1651_MONOMER or MetaCyc_GHPC_2456_MONOMER or MetaCyc_GHPC_2834_MONOMER or MetaCyc_GHPC_3619_MONOMER or MetaCyc_GHPC_4649_MONOMER | -
Cyanate aminohydrolase | H(+) + 2 CO(2) + NH4(+) ⇌ 3 H(+) + isocyanic acid + bicarbonate | intracellular | 4.2.1.104 | MetaCyc_GHPC_2426_MONOMER | -
RXN-14033 | alpha-aminobutyric acid + H2O ⇌ 2-oxobutanoate + NH4(+) + 2 H(+) | intracellular | - | MetaCyc_GHPC_380_MONOMER | -
MNXR24226_i | H(+) + NH4(+) ⇌ NH4(+) | intracellular | - | - | -
MNXR63351_i | 2 H(+) + H2O + dioxygen + 4-Imidazolone-5-propanoate ⇌ NH4(+) + formate + 4-oxoglutaramate | intracellular | - | - | -
MNXR22038_i | H(+) + a reduced hydrogenase 3 + CO(2) ⇌ an oxidized hydrogenase 3 + formate | intracellular | - | MetaCyc_GHPC_814_MONOMER or MetaCyc_GHPC_816_MONOMER | -
MNXR62576_i | 2 H(+) + a reduced hydrogenase 3 ⇌ an oxidized hydrogenase 3 + H2 | intracellular | - | - | -
MNXR63898_i | 2 H(+) + H2 + a menaquinone ⇌ 2 H(+) + a menaquinol | intracellular | 1.12.99.6 | MetaCyc_GHPC_1167_MONOMER or MetaCyc_GHPC_1169_MONOMER or MetaCyc_GHPC_1168_MONOMER | -
MNXR52112_i | succinate(2-) + a menaquinone ⇌ a menaquinol + fumarate(2-) | intracellular | 1.3.5.4 | MetaCyc_GHPC_218_MONOMER | -
MNXR52452_i | a menaquinol + oxaloacetate ⇌ a menaquinone + (S)-malate | intracellular | 1.1.5.4 | - | -
MNXR63917_i | 5 H(+) + NADH(2-) + a menaquinone ⇌ 4 H(+) + a menaquinol + NAD(+) | intracellular | 1.6.5.- | MetaCyc_GHPC_4786_MONOMER | -
MNXR62553_i | H2O + dinitrogen oxide + a menaquinone ⇌ 2 nitric oxide + a menaquinol | intracellular | 1.7.5.2 | MetaCyc_GHPC_1656_MONOMER | -
MNXR63934_i | protoporphyrinogen(2-) + 3 a menaquinone ⇌ 3 a menaquinol + Protoporphyrin | intracellular | 1.3.5.3 | - | -
MNXR62050_i | H2O + 2 ferricytochrome c + dinitrogen oxide ⇌ 2 H(+) + 2 a reduced c-type cytochrome + 2 nitric oxide | intracellular | 1.7.2.5 | MetaCyc_GHPC_1656_MONOMER or MetaCyc_GHPC_1657_MONOMER | -
MNXR63084_i | a reduced c-type cytochrome + an oxidized cytochrome c554 ⇌ a reduced cytochrome c554 + ferricytochrome c | intracellular | - | - | -
MNXR64192_i | H2O + 2 ferricytochrome c + HSO(3)(-) ⇌ 2 a reduced c-type cytochrome + sulfate | intracellular | 1.8.2.1 | MetaCyc_GHPC_5007_MONOMER | -
MNXR61976_i | H2O + 2 ferricytochrome c + hydroxylamine ⇌ 5 H(+) + nitrite + 2 a reduced c-type cytochrome | intracellular | 1.7.2.- | MetaCyc_GHPC_3878_MONOMER | -
MNXR63457_i | 2 H(+) + 2 a reduced c-type cytochrome + elemental sulfur ⇌ 2 ferricytochrome c + hydrogen sulfide | intracellular | 1.8.2.3 | MetaCyc_GHPC_1592_MONOMER or MetaCyc_GHPC_5004_MONOMER | -
MNXR61914_i | 2 H2O + 4 ferricytochrome c ⇌ 4 a reduced c-type cytochrome + dioxygen | intracellular | 1.9.3.1 | MetaCyc_GHPC_17_MONOMER or MetaCyc_GHPC_19_MONOMER or MetaCyc_GHPC_916_MONOMER or MetaCyc_GHPC_1654_MONOMER or MetaCyc_GHPC_4708_MONOMER or MetaCyc_GHPC_20_MONOMER or MetaCyc_GHPC_911_MONOMER or MetaCyc_GHPC_912_MONOMER | -
MNXR61999_i | (S)-lactate + 2 ferricytochrome c ⇌ 2 a reduced c-type cytochrome + pyruvate | intracellular | 1.1.2.3 | MetaCyc_GHPC_4320_MONOMER or MetaCyc_GHPC_4845_MONOMER | -
MNXR62051_i | H2O + nitric oxide + ferricytochrome c ⇌ 2 H(+) + nitrite + a reduced c-type cytochrome | intracellular | 1.7.2.1 | MetaCyc_GHPC_3763_MONOMER or MetaCyc_GHPC_4668_MONOMER | -
MNXR63083_i | 3 H(+) + a reduced c-type cytochrome + nitric oxide ⇌ ferricytochrome c + hydroxylamine | intracellular | 1.7.2.- | - | -
MNXR62554_i | H2O + 2 ferricytochrome c + dinitrogen ⇌ 2 H(+) + 2 a reduced c-type cytochrome + dinitrogen oxide | intracellular | 1.7.2.4 | MetaCyc_GHPC_2371_MONOMER | -
MNXR61449_i | 2 a reduced c-type cytochrome + L-glutamine residue ⇌ an ubiquinol + 2 ferricytochrome c | intracellular | 1.10.2.2 | MetaCyc_GHPC_1222_MONOMER or MetaCyc_GHPC_1399_MONOMER | -
MNXR63984_i | H(+) + an ubiquinol + (S)-1-pyrroline-5-carboxylate ⇌ L-proline + L-glutamine residue | intracellular | - | MetaCyc_GHPC_1783_MONOMER | -
MNXR64189_i | succinate(2-) + L-glutamine residue ⇌ an ubiquinol + fumarate(2-) | intracellular | 1.3.5.1 | MetaCyc_GHPC_220_MONOMER or MetaCyc_GHPC_217_MONOMER or MetaCyc_GHPC_218_MONOMER | -
MNXR62394_i | H2O + pyruvate + L-glutamine residue ⇌ CO(2) + an ubiquinol + acetate | intracellular | 1.2.5.1 | MetaCyc_GHPC_1546_MONOMER or MetaCyc_GHPC_3237_MONOMER | -
MNXR62045_i | 5 H(+) + NADH(2-) + L-glutamine residue ⇌ 4 H(+) + an ubiquinol + NAD(+) | intracellular | 1.6.5.3 | MetaCyc_GHPC_1166_MONOMER or MetaCyc_GHPC_2721_MONOMER or MetaCyc_GHPC_3314_MONOMER or MetaCyc_GHPC_3317_MONOMER or MetaCyc_GHPC_3318_MONOMER or MetaCyc_GHPC_3321_MONOMER or MetaCyc_GHPC_3329_MONOMER or MetaCyc_GHPC_4779_MONOMER or MetaCyc_GHPC_4780_MONOMER or MetaCyc_GHPC_4781_MONOMER or MetaCyc_GHPC_4783_MONOMER or MetaCyc_GHPC_4785_MONOMER or MetaCyc_GHPC_4786_MONOMER or MetaCyc_GHPC_4788_MONOMER or MetaCyc_GHPC_46_MONOMER | -
MNXR19524_i | ADP-D-ribosyl-(dinitrogen reductase) + nicotinamide ⇌ a dinitrogen reductase + NAD(+) | intracellular | 2.4.2.37 | MetaCyc_GHPC_1631_MONOMER or MetaCyc_GHPC_2678_MONOMER | -
MNXR19817_i | ADP-D-ribosyl-(dinitrogen reductase) ⇌ a dinitrogen reductase + ADP-D-ribose | intracellular | 3.2.2.24 | MetaCyc_GHPC_2679_MONOMER | -
RXN-13873 | cyclic ADP-ribose: C15H20N5O13P2 + H2O ⇌ ADP-D-ribose + H(+) | intracellular | - | - | -
MNXR61625_i | CoA + 2-oxoglutarate + NAD(+) ⇌ NADH(2-) + CO(2) + succinyl-CoA | intracellular | - | MetaCyc_GHPC_187_MONOMER | -
MNXR63852_i | H(+) + a [2-oxoglutarate dehydrogenase E2 protein] N6-dihydrolipoyl-L-lysine + succinyl-CoA ⇌ CoA + a [2-oxoglutarate dehydrogenase E2 protein] N6-S-succinyldihydrolipoyl-L-lysine | intracellular | 2.3.1.61 | MetaCyc_GHPC_186_MONOMER or MetaCyc_GHPC_187_MONOMER or MetaCyc_GHPC_3235_MONOMER | -
MNXR19607_i | 2 H(+) + a [2-oxoglutarate dehydrogenase E2 protein] N6-lipoyl-L-lysine + 2-oxoglutarate ⇌ a [2-oxoglutarate dehydrogenase E2 protein] N6-S-succinyldihydrolipoyl-L-lysine + CO(2) | intracellular | 1.2.4.2 | MetaCyc_GHPC_187_MONOMER | -
2-oxoglutarate:oxygen oxidoreductase (decarboxylating, ethylene-forming) | 2 H(+) + 2-oxoglutarate + dioxygen ⇌ 3 CO(2) + H2O + ethene | intracellular | 1.13.12.19 | - | -
MNXR62231_i | 2-Hydroxymuconate semialdehyde + CO(2) ⇌ H(+) + H(+) + 2-hydroxy-5-carboxymuconate-6-semialdehyde | intracellular | - | - | -
MNXR21085_i | H(+) + 2-hydroxy-5-carboxymuconate-6-semialdehyde ⇌ 3,4-dihydroxybenzoate + dioxygen | intracellular | - | - | -
RXN-13836 | a 7-hydroxy-long-chain acyl-[acp]: + a reduced flavodoxin + dioxygen ⇌ a 7,8-dihydroxy-long-chain acyl-[acp]: + an oxidized flavodoxin + H2O | intracellular | - | - | -
MNXR24365_i | H2O + dATP + an oxidized flavodoxin ⇌ ATP + a reduced flavodoxin | intracellular | - | - | -
RXN-13835 | acyl-[acyl-carrier protein] + a reduced flavodoxin + dioxygen ⇌ a 7-hydroxy-long-chain acyl-[acp]: + an oxidized flavodoxin + H2O | intracellular | - | - | -
MNXR24366_i | H2O + dGTP(3-) + an oxidized flavodoxin ⇌ a reduced flavodoxin + GTP | intracellular | - | - | -
MNXR24363_i | H2O + dCTP(3-) + an oxidized flavodoxin ⇌ a reduced flavodoxin + CTP(3-) | intracellular | - | - | -
MNXR24364_i | H2O + an oxidized flavodoxin + dUTP(3-) ⇌ UTP (3-) + a reduced flavodoxin | intracellular | - | - | -
MNXR14429_i | H(+) + 2 H(+) + UMP(2-) + 2 phosphate ⇌ UTP (3-) + 2 H2O | intracellular | 3.1.3.2, 3.6.1.29, 3.6.1.5 | - | -
MNXR24870_i | diphosphate(3-) + a uridylylated PII protein ⇌ a PII protein + UTP (3-) | intracellular | 2.7.7.59 | MetaCyc_GHPC_602_MONOMER | -
MNXR9881_i | 2 H2O + CTP(3-) ⇌ H(+) + 2 H(+) + CMP + 2 phosphate | intracellular | 3.6.1.5 | - | -
MNXR63932_i | H(+) + a 1,2-diacylglycerol-3-phosphate + CTP(3-) ⇌ diphosphate(3-) + a CDP-2,3,4-saturated-diacylglycerol | intracellular | 2.7.7.41 | MetaCyc_GHPC_3292_MONOMER | -
MNXR20298_i | diphosphate(3-) + AMP + an ω-carboxyacyl-CoA ⇌ CoA + an α ω dicarboxylate + ATP | intracellular | 6.2.1.23 | MetaCyc_GHPC_4280_MONOMER | -
MNXR24304_i | diphosphate(3-) + AMP + MONOMER0-4166 + phosphate ⇌ carbamoyl phosphate(2-) + EG10487-MONOMER + ATP | intracellular | 2.1.3.- | MetaCyc_GHPC_1181_MONOMER | -
MNXR23556_i | carbamoyl phosphate(2-) + L-canaline ⇌ O-ureidohomoserine + phosphate | intracellular | 2.1.3.- | MetaCyc_GHPC_5318_MONOMER | -
MNXR20784_i | H(+) + canavaninosuccinate + diphosphate(3-) + AMP ⇌ O-ureidohomoserine + ATP + L-aspartate(1-) | intracellular | 6.3.4.5 | MetaCyc_GHPC_402_MONOMER | -
MNXR55353_i | diphosphate(3-) + (Z)-15-tetracosenoyl-CoA + AMP ⇌ CoA + ATP + nervonate | intracellular | 6.2.1.3 | MetaCyc_GHPC_1650_MONOMER or MetaCyc_GHPC_1920_MONOMER or MetaCyc_GHPC_1925_MONOMER or MetaCyc_GHPC_1982_MONOMER or MetaCyc_GHPC_1985_MONOMER or MetaCyc_GHPC_2650_MONOMER or MetaCyc_GHPC_3019_MONOMER or MetaCyc_GHPC_3149_MONOMER or MetaCyc_GHPC_4221_MONOMER or MetaCyc_GHPC_4791_MONOMER or MetaCyc_GHPC_4984_MONOMER or MetaCyc_GHPC_5125_MONOMER or MetaCyc_GHPC_5370_MONOMER | -
RXN66-484 | pristanate + CoA + ATP ⇌ pristanoyl-CoA + diphosphate(3-) + AMP | intracellular | - | MetaCyc_GHPC_1650_MONOMER or MetaCyc_GHPC_1920_MONOMER or MetaCyc_GHPC_1925_MONOMER or MetaCyc_GHPC_1982_MONOMER or MetaCyc_GHPC_1985_MONOMER or MetaCyc_GHPC_2650_MONOMER or MetaCyc_GHPC_3019_MONOMER or MetaCyc_GHPC_3149_MONOMER or MetaCyc_GHPC_4221_MONOMER or MetaCyc_GHPC_4791_MONOMER or MetaCyc_GHPC_4984_MONOMER or MetaCyc_GHPC_5125_MONOMER or MetaCyc_GHPC_5370_MONOMER | -
RXN66-480 | phytenate: C20H37O2 + ATP + CoA ⇌ phytenoyl-CoA: C41H68N7O17P3S + AMP + diphosphate(3-) | intracellular | - | MetaCyc_GHPC_1650_MONOMER or MetaCyc_GHPC_1920_MONOMER or MetaCyc_GHPC_1925_MONOMER or MetaCyc_GHPC_1982_MONOMER or MetaCyc_GHPC_1985_MONOMER or MetaCyc_GHPC_2650_MONOMER or MetaCyc_GHPC_3019_MONOMER or MetaCyc_GHPC_3149_MONOMER or MetaCyc_GHPC_4221_MONOMER or MetaCyc_GHPC_4791_MONOMER or MetaCyc_GHPC_4984_MONOMER or MetaCyc_GHPC_5125_MONOMER or MetaCyc_GHPC_5370_MONOMER | -
MNXR1994_i | caprate + CoA + ATP ⇌ diphosphate(3-) + AMP + decanoyl-CoA | intracellular | 6.2.1.3 | MetaCyc_GHPC_1650_MONOMER or MetaCyc_GHPC_1920_MONOMER or MetaCyc_GHPC_1925_MONOMER or MetaCyc_GHPC_1982_MONOMER or MetaCyc_GHPC_1985_MONOMER or MetaCyc_GHPC_2650_MONOMER or MetaCyc_GHPC_3019_MONOMER or MetaCyc_GHPC_3149_MONOMER or MetaCyc_GHPC_4221_MONOMER or MetaCyc_GHPC_4791_MONOMER or MetaCyc_GHPC_4984_MONOMER or MetaCyc_GHPC_5125_MONOMER or MetaCyc_GHPC_5370_MONOMER | -
MNXR1984_i | H2O + decanoyl-CoA ⇌ H(+) + caprate + CoA | intracellular | 3.1.2.2, 3.1.2.20 | - | -
MNXR2010_i | diphosphate(3-) + AMP + oleoyl-CoA(4-) ⇌ CoA + ATP + oleate | intracellular | 6.2.1.3 | MetaCyc_GHPC_1650_MONOMER or MetaCyc_GHPC_1920_MONOMER or MetaCyc_GHPC_1925_MONOMER or MetaCyc_GHPC_1982_MONOMER or MetaCyc_GHPC_1985_MONOMER or MetaCyc_GHPC_2650_MONOMER or MetaCyc_GHPC_3019_MONOMER or MetaCyc_GHPC_3149_MONOMER or MetaCyc_GHPC_4221_MONOMER or MetaCyc_GHPC_4791_MONOMER or MetaCyc_GHPC_4984_MONOMER or MetaCyc_GHPC_5125_MONOMER or MetaCyc_GHPC_5370_MONOMER | -